A KEGG organism pathway
Organism: Helicobacter pylori Gambia94/24 (Prokaryotes > Bacteria > Campylobacterota > Helicobacter)
The steps and any description are KEGG's general ones. This genome's genes are matched to them by orthology.

## Genes
HPGAM_03010: endonuclease III [K10773; EC 3.2.2.-, 4.2.99.18]
HPGAM_06965: uracil-DNA glycosylase [K03648; EC 3.2.2.27]
HPGAM_00735: DNA glycosylase MutY [K03575; EC 3.2.2.31]
HPGAM_03355: hypothetical protein [K21929; EC 3.2.2.27]
HPGAM_08045: exodeoxyribonuclease III [K01142; EC 3.1.11.2]
HPGAM_01880: single-stranded-DNA-specific exonuclease [K07462; EC 3.1.-.-]
ligA (HPGAM_03165): NAD-dependent DNA ligase LigA [K01972; EC 6.5.1.2]

Name of this pathway: Base excision repair - Helicobacter pylori Gambia94/24
KEGG pathway heg03410
Class: Genetic Information Processing > Replication and repair

Base excision repair (BER) is the predominant DNA damage repair pathway for the processing of small base lesions, derived from oxidation and alkylation damages. BER is normally defined as DNA repair initiated by lesion-specific DNA glycosylases and completed by either of the two sub-pathways: short-patch BER where only one nucleotide is replaced and long-patch BER where 2-13 nucleotides are replaced. Each sub-pathway of BER relies on the formation of protein complexes that assemble at the site of the DNA lesion and facilitate repair in a coordinated fashion. This process of complex formation appears to provide an increase in specificity and efficiency to the BER pathway, thereby facilitating the maintenance of genome integrity by preventing the accumulation of highly toxic repair intermediates.
